Microbial metabolism in diverse environments - Kwoniella bestiolae (part 1 of 2)
KEGG pathway kbi01120
Organism: Kwoniella bestiolae (Eukaryotes > Fungi > Basidiomycetes > Tremellomycetes)
Projected from a reference pathway through KEGG orthologs, so not all of it need apply to this organism.
Class: Pathway map

Pentose phosphate pathway (Pentose phosphate cycle) (module M00004, complete in this genome):
1) beta-D-Glucose 6-phosphate <=> D-Glucono-1,5-lactone 6-phosphate. beta-D-Glucose 6-phosphate + NADP+ <=> D-Glucono-1,5-lactone 6-phosphate + NADPH + H+ (R02736, EC 1.1.1.363, 1.1.1.49). Catalysed by glucose-6-phosphate 1-dehydrogenase: I302_107576 (30211083). Alternatively: beta-D-Glucose 6-phosphate + NAD+ <=> D-Glucono-1,5-lactone 6-phosphate + NADH + H+ (R10907, EC 1.1.1.363). Catalysed by glucose-6-phosphate 1-dehydrogenase: I302_107576.
2) D-Glucono-1,5-lactone 6-phosphate <=> 6-Phospho-D-gluconate. D-Glucono-1,5-lactone 6-phosphate + H2O <=> 6-Phospho-D-gluconate (R02035, EC 3.1.1.31). Catalysed by 6-phosphogluconolactonase: I302_106795 (30210338), I302_107751 (30210909).
3) 6-Phospho-D-gluconate <=> D-Ribulose 5-phosphate. 6-Phospho-D-gluconate + NADP+ <=> D-Ribulose 5-phosphate + CO2 + NADPH + H+ (R01528, EC 1.1.1.44). Catalysed by 6-phosphogluconate dehydrogenase: I302_103905 (30207009), I302_104473 (30207575). Alternatively: 6-Phospho-D-gluconate + NAD+ <=> D-Ribulose 5-phosphate + CO2 + NADH + H+ (R10221, EC 1.1.1.343). Catalysed by 6-phosphogluconate dehydrogenase: I302_103905, I302_104473.
4) D-Ribulose 5-phosphate <=> D-Xylulose 5-phosphate (R01529, EC 5.1.3.1). Catalysed by ribulose-phosphate 3-epimerase: I302_102808 (30205902).
5) From the product of step 3: D-Ribulose 5-phosphate <=> D-Ribose 5-phosphate. D-Ribose 5-phosphate <=> D-Ribulose 5-phosphate (R01056, EC 5.3.1.6). Catalysed by ribose 5-phosphate isomerase A: I302_100811 (30208583); ribose 5-phosphate isomerase B: I302_102783 (30205876).
6) D-Ribose 5-phosphate + D-Xylulose 5-phosphate <=> Sedoheptulose 7-phosphate + D-Glyceraldehyde 3-phosphate. Sedoheptulose 7-phosphate + D-Glyceraldehyde 3-phosphate <=> D-Ribose 5-phosphate + D-Xylulose 5-phosphate (R01641, EC 2.2.1.1). Catalysed by transketolase: I302_100580 (30208354).
7) Sedoheptulose 7-phosphate + D-Glyceraldehyde 3-phosphate <=> D-Erythrose 4-phosphate + D-Fructose 6-phosphate (R08575, EC 2.2.1.2). Catalysed by transaldolase: I302_103608 (30206709), I302_104777 (30213553).
8) D-Erythrose 4-phosphate + D-Xylulose 5-phosphate <=> D-Fructose 6-phosphate + D-Glyceraldehyde 3-phosphate. D-Fructose 6-phosphate + D-Glyceraldehyde 3-phosphate <=> D-Erythrose 4-phosphate + D-Xylulose 5-phosphate (R01067, EC 2.2.1.1). Catalysed by transketolase: I302_100580.
9) D-Fructose 6-phosphate <=> alpha-D-Glucose 6-phosphate. alpha-D-Glucose 6-phosphate <=> D-Fructose 6-phosphate (R13199, EC 5.3.1.9). Catalysed by glucose-6-phosphate isomerase: I302_104946 (30213383).
10) alpha-D-Glucose 6-phosphate <=> beta-D-Glucose 6-phosphate (R02739, EC 5.1.3.15, 5.3.1.9). Catalysed by glucose-6-phosphate 1-epimerase: I302_103903 (30207007); glucose-6-phosphate isomerase: I302_104946.

Formaldehyde assimilation, xylulose monophosphate pathway (module M00344, complete in this genome):
1) Formaldehyde <=> Glycerone. D-Xylulose 5-phosphate + Formaldehyde <=> D-Glyceraldehyde 3-phosphate + Glycerone (R01440, EC 2.2.1.3). Catalysed by dihydroxyacetone synthase: I302_105598 (30209116), I302_108541 (30211485).
2) Glycerone <=> Glycerone phosphate. ATP + Glycerone <=> ADP + Glycerone phosphate (R01011, EC 2.7.1.29). Catalysed by triose/dihydroxyacetone kinase / FAD-AMP lyase (cyclizing): I302_102689 (30205781), I302_102782 (30205875), I302_104127 (30207234).
3) Glycerone phosphate <=> D-Fructose 1,6-bisphosphate. D-Fructose 1,6-bisphosphate <=> Glycerone phosphate + D-Glyceraldehyde 3-phosphate (R01068, EC 4.1.2.13). Catalysed by fructose-bisphosphate aldolase, class II: I302_102690 (30205782), I302_102789 (30205882), I302_105457 (30213138).
4) D-Fructose 1,6-bisphosphate <=> D-Fructose 6-phosphate. D-Fructose 1,6-bisphosphate + H2O <=> D-Fructose 6-phosphate + Orthophosphate (R00762, EC 3.1.3.11). Catalysed by fructose-1,6-bisphosphatase I: I302_105710 (30209229).

Assimilatory sulfate reduction, sulfate => H2S (module M00176, complete in this genome):
1) Sulfate <=> Adenylyl sulfate. ATP + Sulfate <=> Diphosphate + Adenylyl sulfate (R00529, EC 2.7.7.4). Catalysed by sulfate adenylyltransferase: I302_108176 (30211857).
2) Adenylyl sulfate <=> 3'-Phosphoadenylyl sulfate. ATP + Adenylyl sulfate <=> ADP + 3'-Phosphoadenylyl sulfate (R00509, EC 2.7.1.25). Catalysed by adenylylsulfate kinase: I302_107649 (30211011).
3) 3'-Phosphoadenylyl sulfate <=> Sulfite. Thioredoxin + 3'-Phosphoadenylyl sulfate <=> Thioredoxin disulfide + Sulfite + Adenosine 3',5'-bisphosphate (R02021, EC 1.8.4.8). Catalysed by phosphoadenosine phosphosulfate reductase: I302_105023 (30213302).
4) Sulfite <=> Hydrogen sulfide. Hydrogen sulfide + 3 NADP+ + 3 H2O <=> Sulfite + 3 NADPH + 3 H+ (R00858, EC 1.8.1.2). Catalysed by sulfite reductase (NADPH) flavoprotein alpha-component: I302_108918 (30212457); sulfite reductase (NADPH) hemoprotein beta-component: I302_108343 (30211685).

Reductive pentose phosphate cycle (Calvin cycle) (module M00165, partly present):
1) CO2 + D-Ribulose 1,5-bisphosphate <=> 3-Phospho-D-glycerate. Reaction R00024. No gene is listed for this step.
2) 3-Phospho-D-glycerate <=> 3-Phospho-D-glyceroyl phosphate. ATP + 3-Phospho-D-glycerate <=> ADP + 3-Phospho-D-glyceroyl phosphate (R01512, EC 2.7.2.3). Catalysed by phosphoglycerate kinase: I302_107522 (30211136).
3) 3-Phospho-D-glyceroyl phosphate <=> D-Glyceraldehyde 3-phosphate. D-Glyceraldehyde 3-phosphate + Orthophosphate + NAD+ <=> 3-Phospho-D-glyceroyl phosphate + NADH + H+ (R01061, EC 1.2.1.12). Catalysed by glyceraldehyde 3-phosphate dehydrogenase (phosphorylating): I302_100022 (30207793), I302_101158 (30208932).
4) D-Glyceraldehyde 3-phosphate <=> Glycerone phosphate (R01015, EC 5.3.1.1). Catalysed by triosephosphate isomerase (TIM): I302_107847 (30210812).
5) D-Glyceraldehyde 3-phosphate + Glycerone phosphate <=> D-Fructose 1,6-bisphosphate. Reaction R01068 (I302_102690, I302_102789, I302_105457), as in step 3 of module M00344.
6) D-Fructose 1,6-bisphosphate <=> D-Fructose 6-phosphate. Reaction R00762 (I302_105710), as in step 4 of module M00344.
7) D-Fructose 6-phosphate + D-Glyceraldehyde 3-phosphate <=> D-Erythrose 4-phosphate + D-Xylulose 5-phosphate. Reaction R01067 (I302_100580), as in step 8 of module M00004.
8) D-Erythrose 4-phosphate + Glycerone phosphate <=> Sedoheptulose 1,7-bisphosphate. Sedoheptulose 1,7-bisphosphate <=> Glycerone phosphate + D-Erythrose 4-phosphate (R01829, EC 4.1.2.13). Catalysed by fructose-bisphosphate aldolase, class II: I302_102690, I302_102789, I302_105457.
9) From the product of step 7: D-Erythrose 4-phosphate + D-Fructose 6-phosphate <=> Sedoheptulose 7-phosphate + D-Glyceraldehyde 3-phosphate. Reaction R08575 (I302_103608, I302_104777), as in step 7 of module M00004.
10) From the product of step 8: Sedoheptulose 1,7-bisphosphate <=> Sedoheptulose 7-phosphate. Reaction R01845. No gene is listed for this step.
11) Sedoheptulose 7-phosphate + D-Glyceraldehyde 3-phosphate <=> D-Ribose 5-phosphate + D-Xylulose 5-phosphate. Reaction R01641 (I302_100580), as in step 6 of module M00004.
12) D-Ribose 5-phosphate <=> D-Ribulose 5-phosphate. Reaction R01056 (I302_100811, I302_102783), as in step 5 of module M00004.
13) From the product of step 11: D-Xylulose 5-phosphate <=> D-Ribulose 5-phosphate. Reaction R01529 (I302_102808), as in step 4 of module M00004.
14) D-Ribulose 5-phosphate <=> D-Ribulose 1,5-bisphosphate. Reaction R01523. No gene is listed for this step.

C4-dicarboxylic acid cycle, phosphoenolpyruvate carboxykinase type (module M00170, partly present):
1) Phosphoenolpyruvate <=> Oxaloacetate. Reaction R00345. No gene is listed for this step.
2) Oxaloacetate <=> L-Aspartate. L-Aspartate + 2-Oxoglutarate <=> Oxaloacetate + L-Glutamate (R00355, EC 2.6.1.1). Catalysed by aspartate aminotransferase, mitochondrial: I302_102622 (30205710), I302_102636 (30205724).
3) L-Aspartate <=> Oxaloacetate. Reaction R00355 (I302_102622, I302_102636), as in step 2 of module M00170.
4) Oxaloacetate <=> Phosphoenolpyruvate. ATP + Oxaloacetate <=> ADP + Phosphoenolpyruvate + CO2 (R00341, EC 4.1.1.49). Catalysed by phosphoenolpyruvate carboxykinase (ATP): I302_108177 (30211856).

Galacturonate degradation, fungi, galacturonate => glycerol (module M00630, partly present):
1) D-Galacturonate <=> L-Galactonate. L-Galactonate + NADP+ <=> D-Galacturonate + NADPH + H+ (R07676, EC 1.1.1.-). Catalysed by D-galacturonate reductase: I302_104005 (30207109). Alternatively: L-Galactonate + NAD+ <=> D-Galacturonate + NADH + H+ (R10565, EC 1.1.1.-). Catalysed by D-galacturonate reductase: I302_104005.
2) L-Galactonate <=> 2-Dehydro-3-deoxy-L-galactonate. L-Galactonate <=> 2-Dehydro-3-deoxy-L-galactonate + H2O (R10532, EC 4.2.1.146). Catalysed by L-galactonate dehydratase: I302_108584 (30212121).
3) 2-Dehydro-3-deoxy-L-galactonate <=> L-Glyceraldehyde. Reaction R10550. No gene is listed for this step.
4) L-Glyceraldehyde <=> Glycerol. L-Glyceraldehyde + NADPH + H+ <=> Glycerol + NADP+ (R10563, EC 1.1.1.372). Catalysed by L-glyceraldehyde reductase: I302_104832 (30213498).

Assimilatory nitrate reduction, nitrate => ammonia (module M00531, partly present):
1) Nitrate <=> Nitrite. Reaction R00791 or R00794 or R00796 or R00798. No gene is listed for this step.
2) Nitrite <=> Ammonia. Ammonia + 3 NAD+ + 2 H2O <=> Nitrite + 3 NADH + 3 H+ (R00787, EC 1.7.1.4). Catalysed by nitrite reductase (NAD(P)H): I302_102415 (30205504). Alternatively: Ammonia + 3 NADP+ + 2 H2O <=> Nitrite + 3 NADPH + 3 H+ (R00789, EC 1.7.1.4). Catalysed by nitrite reductase (NAD(P)H): I302_102415.

Further reactions:
* Acetyl-CoA <=> Malonyl-CoA. ATP + Acetyl-CoA + HCO3- <=> ADP + Orthophosphate + Malonyl-CoA (R00742, EC 6.4.1.2). Catalysed by acetyl-CoA carboxylase / biotin carboxylase 1: I302_101485 (30204567).
* 3-Hydroxypropionyl-CoA <=> Propenoyl-CoA. 3-Hydroxypropionyl-CoA <=> Propenoyl-CoA + H2O (R03045, EC 4.2.1.17). Catalysed by enoyl-CoA hydratase: I302_106313 (30209836).
* Succinate <=> Fumarate. Quinone + Succinate <=> Hydroquinone + Fumarate (R02164, EC 1.3.5.1). Catalysed by succinate dehydrogenase (ubiquinone) flavoprotein subunit: I302_108105 (30211929); succinate dehydrogenase (ubiquinone) iron-sulfur subunit: I302_108952 (30212493); succinate dehydrogenase (ubiquinone) cytochrome b560 subunit: I302_106093 (30209618); succinate dehydrogenase (ubiquinone) membrane anchor subunit: I302_105427 (30213107).
* Fumarate <=> (S)-Malate. (S)-Malate <=> Fumarate + H2O (R01082, EC 4.2.1.2). Catalysed by fumarate hydratase, class II: I302_101966 (30205048).
* Crotonoyl-CoA <=> (S)-3-Hydroxybutanoyl-CoA. (S)-3-Hydroxybutanoyl-CoA <=> Crotonoyl-CoA + H2O (R03026, EC 4.2.1.17). Catalysed by enoyl-CoA hydratase: I302_106313.
* (S)-3-Hydroxybutanoyl-CoA <=> Acetoacetyl-CoA. (S)-3-Hydroxybutanoyl-CoA + NAD+ <=> Acetoacetyl-CoA + NADH + H+ (R01975, EC 1.1.1.35). Catalysed by 3-hydroxyacyl-CoA dehydrogenase: I302_108251 (30211782), I302_107944 (30212091).
* Acetoacetyl-CoA <=> Acetyl-CoA. 2 Acetyl-CoA <=> CoA + Acetoacetyl-CoA (R00238, EC 2.3.1.9). Catalysed by acetyl-CoA C-acetyltransferase: I302_102347 (30205439).
* Pyruvate <=> Oxaloacetate. ATP + Pyruvate + HCO3- <=> ADP + Orthophosphate + Oxaloacetate (R00344, EC 6.4.1.1). Catalysed by pyruvate carboxylase: I302_101386 (30204468).
* Oxaloacetate <=> (S)-Malate. (S)-Malate + NAD+ <=> Oxaloacetate + NADH + H+ (R00342, EC 1.1.1.37). Catalysed by malate dehydrogenase: I302_108951 (30212492), I302_109007 (30212548).
* 2-Oxoglutarate <=> Isocitrate. Isocitrate + NADP+ <=> 2-Oxoglutarate + CO2 + NADPH + H+ (R00267, EC 1.1.1.42). Catalysed by isocitrate dehydrogenase: I302_104940 (30213389).
* Isocitrate <=> cis-Aconitate. Isocitrate <=> cis-Aconitate + H2O (R01900, EC 4.2.1.3). Catalysed by aconitate hydratase: I302_106765 (30210368).
* cis-Aconitate <=> Citrate. Citrate <=> cis-Aconitate + H2O (R01325, EC 4.2.1.3). Catalysed by aconitate hydratase: I302_106765.
* Citrate <=> Acetyl-CoA. ATP + Citrate + CoA <=> ADP + Orthophosphate + Acetyl-CoA + Oxaloacetate (R00352, EC 2.3.3.8). Catalysed by ATP citrate (pro-S)-lyase: I302_100383 (30208156).
* 2-Oxoglutarate + Acetyl-CoA <=> (R)-2-Hydroxybutane-1,2,4-tricarboxylate. Acetyl-CoA + H2O + 2-Oxoglutarate <=> (R)-2-Hydroxybutane-1,2,4-tricarboxylate + CoA (R00271, EC 2.3.3.14). Catalysed by homocitrate synthase: I302_100653 (30208427).
* (R)-2-Hydroxybutane-1,2,4-tricarboxylate <=> (Z)-But-1-ene-1,2,4-tricarboxylate. (R)-2-Hydroxybutane-1,2,4-tricarboxylate <=> (Z)-But-1-ene-1,2,4-tricarboxylate + H2O (R03444, EC 4.2.1.-). Catalysed by homoaconitase: I302_102654 (30205745).
* (Z)-But-1-ene-1,2,4-tricarboxylate <=> Homoisocitrate. Homoisocitrate <=> (Z)-But-1-ene-1,2,4-tricarboxylate + H2O (R04371, EC 4.2.1.36). Catalysed by homoaconitate hydratase: I302_103771 (30206874).
* Homoisocitrate <=> 2-Oxoadipate. Homoisocitrate + NAD+ <=> 2-Oxoadipate + CO2 + NADH + H+ (R01934, EC 1.1.1.87). Catalysed by homoisocitrate dehydrogenase: I302_106813 (30210320).
* Oxaloacetate + Acetyl-CoA <=> Citrate. Citrate + CoA <=> Acetyl-CoA + H2O + Oxaloacetate (R00351, EC 2.3.3.1). Catalysed by citrate synthase: I302_105714 (30209233).
* Isocitrate <=> Oxalosuccinate. Isocitrate + NADP+ <=> Oxalosuccinate + NADPH + H+ (R01899, EC 1.1.1.42). Catalysed by isocitrate dehydrogenase: I302_104940.
* Oxalosuccinate <=> 2-Oxoglutarate. Oxalosuccinate <=> 2-Oxoglutarate + CO2 (R00268, EC 1.1.1.42). Catalysed by isocitrate dehydrogenase: I302_104940.
* 2-Oxoglutarate <=> L-Glutamate. L-Glutamate + NADP+ + H2O <=> 2-Oxoglutarate + Ammonia + NADPH + H+ (R00248, EC 1.4.1.4). Catalysed by glutamate dehydrogenase (NADP+): I302_102091 (30205177).
* 5-Oxopentanoate <=> Glutarate. 5-Oxopentanoate + NAD+ + H2O <=> Glutarate + NADH + H+ (R02401, EC 1.2.1.20). Catalysed by succinate-semialdehyde dehydrogenase / glutarate-semialdehyde dehydrogenase: I302_100572 (30208346), I302_100712 (30208486).
* Glutaryl-CoA <=> Crotonoyl-CoA. Glutaryl-CoA + Electron-transferring flavoprotein <=> Crotonoyl-CoA + Reduced electron-transferring flavoprotein + CO2 (R02488, EC 1.3.8.6). Catalysed by glutaryl-CoA dehydrogenase: I302_109011 (30212552).
* Glycine <=> L-Serine. 5,10-Methylenetetrahydrofolate + Glycine + H2O <=> Tetrahydrofolate + L-Serine (R00945, EC 2.1.2.1). Catalysed by glycine hydroxymethyltransferase: I302_100433 (30208208).
* L-Serine <=> Hydroxypyruvate. L-Serine + Glyoxylate <=> Hydroxypyruvate + Glycine (R00588, EC 2.6.1.45). Catalysed by alanine-glyoxylate transaminase / serine-glyoxylate transaminase / serine-pyruvate transaminase: I302_106199 (30209722).
* Hydroxypyruvate <=> D-Glycerate. D-Glycerate + NAD+ <=> Hydroxypyruvate + NADH + H+ (R01388, EC 1.1.1.26, 1.1.1.81). Catalysed by glyoxylate reductase: I302_102684 (30205777), I302_102745 (30205837), I302_106397 (30209919), I302_107909 (30210749); glyoxylate/hydroxypyruvate reductase: I302_104449 (30207553).
* 2-Phospho-D-glycerate <=> Phosphoenolpyruvate. 2-Phospho-D-glycerate <=> Phosphoenolpyruvate + H2O (R00658, EC 4.2.1.11). Catalysed by enolase 1/2/3: I302_102480 (30205569).
* 5-Carboxy-2-pentenoyl-CoA <=> (3S)-3-Hydroxyadipyl-CoA. 5-Carboxy-2-pentenoyl-CoA + H2O <=> (3S)-3-Hydroxyadipyl-CoA (R06942, EC 4.2.1.17). Catalysed by enoyl-CoA hydratase: I302_106313.
* (3S)-3-Hydroxyadipyl-CoA <=> 3-Oxoadipyl-CoA. (3S)-3-Hydroxyadipyl-CoA + NAD+ <=> 3-Oxoadipyl-CoA + NADH + H+ (R06941, EC 1.1.1.157, 1.1.1.35). Catalysed by 3-hydroxyacyl-CoA dehydrogenase: I302_108251, I302_107944; 3-hydroxybutyryl-CoA dehydrogenase: I302_108448 (30211577).
* Pyruvate <=> L-Alanine. L-Alanine + 2-Oxoglutarate <=> Pyruvate + L-Glutamate (R00258, EC 2.6.1.2). Catalysed by alanine transaminase: I302_107358 (30211303).
* Acetate <=> Acetyl phosphate. ATP + Acetate <=> ADP + Acetyl phosphate (R00315, EC 2.7.2.1). Catalysed by acetate kinase: I302_106924 (30210209).
* Acetate <=> Acetyl-CoA. ATP + Acetate + CoA <=> AMP + Diphosphate + Acetyl-CoA (R00235, EC 6.2.1.1). Catalysed by acetyl-CoA synthetase: I302_103068 (30206165).
* Formate + Tetrahydrofolate <=> 10-Formyltetrahydrofolate. Tetrahydrofolate + Formate + ATP <=> ADP + Orthophosphate + 10-Formyltetrahydrofolate (R00943, EC 6.3.4.3). Catalysed by methylenetetrahydrofolate dehydrogenase (NADP+) / methenyltetrahydrofolate cyclohydrolase / formyltetrahydrofolate synthetase: I302_107375 (30211286).
* 10-Formyltetrahydrofolate <=> 5,10-Methenyltetrahydrofolate. 5,10-Methenyltetrahydrofolate + H2O <=> 10-Formyltetrahydrofolate + H+ (R01655, EC 3.5.4.9). Catalysed by methylenetetrahydrofolate dehydrogenase (NADP+) / methenyltetrahydrofolate cyclohydrolase / formyltetrahydrofolate synthetase: I302_107375.
* 5,10-Methenyltetrahydrofolate <=> 5,10-Methylenetetrahydrofolate. 5,10-Methylenetetrahydrofolate + NADP+ <=> 5,10-Methenyltetrahydrofolate + NADPH (R01220, EC 1.5.1.5). Catalysed by methylenetetrahydrofolate dehydrogenase (NADP+) / methenyltetrahydrofolate cyclohydrolase / formyltetrahydrofolate synthetase: I302_107375.
* (2R)-3-Sulfolactate <=> 3-Sulfopyruvate. (2R)-3-Sulfolactate + NAD+ <=> 3-Sulfopyruvate + NADH + H+ (R07136, EC 1.1.1.37). Catalysed by malate dehydrogenase: I302_108951, I302_109007.
* D-Galactonate <=> 2-Dehydro-3-deoxy-D-galactonate. D-Galactonate <=> 2-Dehydro-3-deoxy-D-galactonate + H2O (R03033, EC 4.2.1.6). Catalysed by galactonate dehydratase: I302_108311 (30211719).
* L-Aspartate <=> 4-Phospho-L-aspartate. ATP + L-Aspartate <=> ADP + 4-Phospho-L-aspartate (R00480, EC 2.7.2.4). Catalysed by aspartate kinase: I302_108300 (30211731).
* 4-Phospho-L-aspartate <=> L-Aspartate 4-semialdehyde. L-Aspartate 4-semialdehyde + Orthophosphate + NADP+ <=> 4-Phospho-L-aspartate + NADPH + H+ (R02291, EC 1.2.1.11). Catalysed by aspartate-semialdehyde dehydrogenase: I302_105834 (30209355).
* 3-Oxopropanoate <=> Acetyl-CoA. 3-Oxopropanoate + CoA + NAD+ <=> Acetyl-CoA + CO2 + NADH + H+ (R00705, EC 1.2.1.18, 1.2.1.27). Catalysed by malonate-semialdehyde dehydrogenase (acetylating) / methylmalonate-semialdehyde dehydrogenase: I302_108295 (30211736).
* 3-Oxopropanoate <=> Acetyl-CoA. 3-Oxopropanoate + CoA + NADP+ <=> Acetyl-CoA + CO2 + NADPH + H+ (R00706, EC 1.2.1.18). Catalysed by malonate-semialdehyde dehydrogenase (acetylating) / methylmalonate-semialdehyde dehydrogenase: I302_108295.
* D-Fructose 6-phosphate <=> D-Fructose 1,6-bisphosphate. ATP + D-Fructose 6-phosphate <=> ADP + D-Fructose 1,6-bisphosphate (R00756, EC 2.7.1.11). Catalysed by 6-phosphofructokinase 1: I302_100358 (30208130).
* (S)-Malate <=> Pyruvate + CO2. (S)-Malate + NADP+ <=> Pyruvate + CO2 + NADPH + H+ (R00216, EC 1.1.1.40). Catalysed by malate dehydrogenase (oxaloacetate-decarboxylating)(NADP+): I302_107038 (30210096).
* Acetaldehyde <=> Acetate. Acetaldehyde + NAD+ + H2O <=> Acetate + NADH + H+ (R00710, EC 1.2.1.3). Catalysed by aldehyde dehydrogenase (NAD+): I302_102644 (30205733), I302_100006 (30207777), I302_101050 (30208825), I302_107229 (30211435), I302_108567 (30211459), I302_107929 (30212106); aldehyde dehydrogenase family 7 member A1: I302_103007 (30206102).
* Glycolate <=> Glyoxylate. Glycolate + NADP+ <=> Glyoxylate + NADPH + H+ (R00465, EC 1.1.1.79). Catalysed by glyoxylate/hydroxypyruvate reductase: I302_104449.
* Glycolate <=> Glyoxylate. Glycolate + Oxygen <=> Glyoxylate + Hydrogen peroxide (R00475, EC 1.1.3.15). Catalysed by (S)-2-hydroxy-acid oxidase: I302_101594 (30204675), I302_101130 (30208905), I302_109205 (30212750).
* Glycolate <=> Glyoxylate. Glycolate + NAD+ <=> Glyoxylate + NADH + H+ (R00717, EC 1.1.1.26). Catalysed by glyoxylate reductase: I302_102684, I302_102745, I302_106397, I302_107909.
* Succinate <=> Succinyl-CoA. ITP + Succinate + CoA <=> IDP + Orthophosphate + Succinyl-CoA (R00727, EC 6.2.1.4). Catalysed by succinyl-CoA synthetase alpha subunit: I302_107407 (30211252); succinyl-CoA synthetase beta subunit: I302_103077 (30206175).
* (S)-Malate <=> Glyoxylate. (S)-Malate + CoA <=> Acetyl-CoA + H2O + Glyoxylate (R00472, EC 2.3.3.9). Catalysed by malate synthase: I302_103202 (30206300).
* Pyruvate <=> Phosphoenolpyruvate. ATP + Pyruvate <=> ADP + Phosphoenolpyruvate (R00200, EC 2.7.1.40). Catalysed by pyruvate kinase: I302_102535 (30205622).
* Pyruvate <=> Acetyl-CoA. Pyruvate + CoA + NAD+ <=> Acetyl-CoA + CO2 + NADH + H+ (R00209, EC 1.2.1.104). Catalysed by pyruvate dehydrogenase E1 component subunit alpha: I302_100985 (30208761); pyruvate dehydrogenase E1 component subunit beta: I302_109152 (30212697); dihydrolipoyl dehydrogenase: I302_100684 (30208458); pyruvate dehydrogenase E2 component (dihydrolipoyllysine-residue acetyltransferase): I302_106474 (30210668).
* Pyruvate + Succinate semialdehyde <=> 2,4-Dihydroxyhept-2-enedioate. Succinate semialdehyde + Pyruvate <=> 2,4-Dihydroxyhept-2-enedioate (R01647, EC 4.1.2.52). Catalysed by 4-hydroxy-2-oxoheptanedioate aldolase: I302_103033 (30206128), I302_104454 (30207557), I302_107209 (30209924), I302_107200 (30209933), I302_106417 (30210724).
* Succinate semialdehyde <=> Succinate. Succinate semialdehyde + NAD+ + H2O <=> Succinate + NADH + H+ (R00713, EC 1.2.1.16). Catalysed by succinate-semialdehyde dehydrogenase / glutarate-semialdehyde dehydrogenase: I302_100572, I302_100712.
* Succinate semialdehyde <=> Succinate. Succinate semialdehyde + NADP+ + H2O <=> Succinate + NADPH + H+ (R00714, EC 1.2.1.16, 1.2.1.79). Catalysed by succinate-semialdehyde dehydrogenase / glutarate-semialdehyde dehydrogenase: I302_100572, I302_100712.
* (S)-3-Hydroxybutanoyl-CoA <=> Acetoacetyl-CoA. (S)-3-Hydroxybutanoyl-CoA + NADP+ <=> Acetoacetyl-CoA + NADPH + H+ (R01976, EC 1.1.1.157). Catalysed by 3-hydroxybutyryl-CoA dehydrogenase: I302_108448.
* L-Glutamate <=> L-Glutamine. 2 L-Glutamate + NAD+ <=> L-Glutamine + 2-Oxoglutarate + NADH + H+ (R00093, EC 1.4.1.14). Catalysed by glutamate synthase (NADH): I302_100194 (30207968).
* L-Glutamate <=> 2-Oxoglutarate. L-Glutamate + NAD+ + H2O <=> 2-Oxoglutarate + Ammonia + NADH + H+ (R00243, EC 1.4.1.2). Catalysed by glutamate dehydrogenase: I302_100569 (30208343).
* 2-Oxoglutarate <=> Succinyl-CoA. 2-Oxoglutarate + CoA + NAD+ <=> Succinyl-CoA + CO2 + NADH + H+ (R08549, EC 1.2.1.105). Catalysed by 2-oxoglutarate dehydrogenase E1 component: I302_105246 (30212933); dihydrolipoyl dehydrogenase: I302_100684; 2-oxoglutarate dehydrogenase E2 component (dihydrolipoamide succinyltransferase): I302_105354 (30213037).
* L-Glutamate <=> 4-Aminobutanoate. L-Glutamate <=> 4-Aminobutanoate + CO2 (R00261, EC 4.1.1.15). Catalysed by glutamate decarboxylase: I302_103460 (30206559).
* 4-Aminobutanoate <=> Succinate semialdehyde. 4-Aminobutanoate + 2-Oxoglutarate <=> Succinate semialdehyde + L-Glutamate (R01648, EC 2.6.1.19). Catalysed by 4-aminobutyrate aminotransferase: I302_104208 (30207316), I302_100575 (30208349); 4-aminobutyrate aminotransferase / (S)-3-amino-2-methylpropionate transaminase: I302_108810 (30212347).
